AGORA2 Streptococcus mutans W6: Pentose and glucuronate interconversions
Organism: Streptococcus mutans W6
8 reactions and 12 genes.

1. D-Arabinonate hydro-lyase
   D-Arabinonate <=> 2-Dehydro-3-deoxy-D-xylonate + Water  (cytosol)
   Genes: WP_002303338.1 or WP_002270143.1

2. L-arabinose isomerase, EC 5.3.1.4
   L-arabinose <=> L-Ribulose  (cytosol)
   Genes: WP_002270695.1 or SMU78_RS04040

3. D ribose aldose ketose isomerase
   D-ribose <=> D-ribulose  (cytosol)
   Genes: SMU78_RS05595

4. D-Galactono-1,4-lactone hydroxyacylhydrolase
   gamma-D-Galactonolactone + Water <=> D-Galactonate + proton  (cytosol)
   Genes: WP_002277949.1

5. ATP:D-galacturonate 1-phosphotransferase
   ATP + D-Galacturonate <=> ADP + D-Galacturonate 1-phosphate  (cytosol)
   Genes: WP_002262709.1

6. L-ribulose-5-phosphate 3-epimerase, EC 5.1.3.22, 5.-.-.-
   L-Ribulose 5-phosphate <=> L-Xylulose 5-phosphate  (cytosol)
   Genes: 857122.3.916_38.peg

7. L-ribulose-phosphate 4-epimerase, EC 5.1.3.4
   L-Ribulose 5-phosphate <=> D-xylulose 5-phosphate(2-)  (cytosol)
   Genes: WP_002262722.1 or SMU78_RS02515

8. xylose isomerase, EC 5.3.1.5
   aldehydo-D-xylose <=> D-xylulose  (cytosol)
   Genes: WP_002278080.1 or SMU78_RS01140

Genes: WP_002303338.1, WP_002270143.1, WP_002270695.1, SMU78_RS04040, SMU78_RS05595, WP_002277949.1, WP_002262709.1, 857122.3.916_38.peg, WP_002262722.1, SMU78_RS02515, WP_002278080.1, SMU78_RS01140